Ubiquinone and other terpenoid-quinone biosynthesis in Lactobacillus taiwanensis
Subsystem of Lactobacillus taiwanensis strain 601y (Tjmoutinho/Lactobacillus), a genome-scale metabolic model of Lactobacillus taiwanensis. It holds 7 reactions and 1 gene.
The model file names no subsystems; reactions are grouped by the subsystem or pathway that their identifiers have in BiGG, VMH, KEGG or MetaCyc, so a group may be only a fragment of its pathway.

1. L-Tyrosine:2-oxoglutarate aminotransferase, EC 2.6.1.1, 2.6.1.5, 2.6.1.57
   2-Oxoglutarate + L-Tyrosine <-> L-Glutamate + p-hydroxyphenylpyruvate  (cytosol)
   Genes: 508451_._7_._peg_._233

2. S-adenosyl-L-methionine:3-(all-trans-octaprenyl)benzene-1,2-diol 2-O-methyltransferase, EC 2.1.1.222
   S-Adenosyl-L-methionine + 2-Octaprenyl-6-hydroxyphenol -> S-Adenosyl-homocysteine + H+ + 2-Octaprenyl-6-methoxyphenol  (cytosol)

3. all-trans-octaprenyl-diphosphate:4-hydroxybenzoate 3-octaprenyltransferase, EC 2.5.1.-, 2.5.1.39
   4-Hydroxybenzoate + Farnesylfarnesylgeraniol -> PPi + H+ + 3-Octaprenyl-4-hydroxybenzoate  (cytosol)

4. 3-octaprenyl-4-hydroxybenzoate carboxy-lyase, EC 4.1.1.-
   H+ + 3-Octaprenyl-4-hydroxybenzoate -> CO2 + 2-Octaprenylphenol  (cytosol)

5. rxn03397_c, EC 2.1.1.201
   S-Adenosyl-L-methionine + 2-Octaprenyl-6-methoxy-1,4-benzoquinone -> S-Adenosyl-homocysteine + H+ + 2-Octaprenyl-3-methyl-6-methoxy-1,4-benzoquinone  (cytosol)

6. 2-Octaprenyl-3-methyl-6-methoxy-1,4-benzoquinone ,NADPH2:oxygen oxidoreductase, EC 1.14.13.-
   NADPH + O2 + H+ + 2-Octaprenyl-3-methyl-6-methoxy-1,4-benzoquinone -> H2O + NADP + 2-Octaprenyl-3-methyl-5-hydroxy-6-methoxy-1,4-benzoquinone  (cytosol)

7. 3-demethylubiquinone-9 3-o-methyltransferase, EC 2.1.1.64
   S-Adenosyl-L-methionine + 2-Octaprenyl-3-methyl-5-hydroxy-6-methoxy-1,4-benzoquinone -> S-Adenosyl-homocysteine + H+ + Ubiquinone-8  (cytosol)